# Cardiolipin Biosynthesis CL(i-13:0/i-19:0/18:2(9Z,11Z)/a-17:0) (SMP0059181, PW060120)

Organism: Homo sapiens
Category: Disease

## Steps
1. NADH + Dihydroxyacetone phosphate + Hydrogen Ion => NAD + Glycerol 3-phosphate; catalysed by Glycerol-3-phosphate dehydrogenase [NAD(+)], cytoplasmic (GPD1)
2. Isotridecanoyl-CoA + Glycerol 3-phosphate => Coenzyme A + LPA(i-13:0/0:0); catalysed by Glycerol-3-phosphate acyltransferase 1, mitochondrial (GPAM)
3. LPA(i-13:0/0:0) + Isononadecanoyl-CoA => Coenzyme A + PA(i-13:0/i-19:0); catalysed by 1-acyl-sn-glycerol-3-phosphate acyltransferase epsilon (AGPAT5)
4. Cytidine triphosphate + PA(i-13:0/i-19:0) => CDP-DG(i-13:0/i-19:0) + Pyrophosphate; catalysed by Phosphatidate cytidylyltransferase 2 (CDS2); EC 2.7.7.41
5. CDP-DG(i-13:0/i-19:0) + Glycerol 3-phosphate => PGP(i-13:0/i-19:0) + Cytidine monophosphate; catalysed by CDP-diacylglycerol--glycerol-3-phosphate 3-phosphatidyltransferase, mitochondrial (PGS1); EC 2.7.8.5
6. PGP(i-13:0/i-19:0) + Water => PG(i-13:0/i-19:0) + Phosphate; catalysed by Phosphatidylglycerophosphatase and protein-tyrosine phosphatase 1 (PTPMT1)
7. PG(i-13:0/i-19:0) + CDP-DG(18:2(9Z,11Z)/a-17:0) => Cytidine monophosphate + CL(i-13:0/i-19:0/18:2(9Z,11Z)/a-17:0); catalysed by Cardiolipin synthase (CRLS1)

## Linked pathways
Glycolysis via Dihydroxyacetone phosphate

## Proteins
Phosphatidate cytidylyltransferase 2 (CDS2, O95674); Cardiolipin synthase (CRLS1, Q9UJA2); CDP-diacylglycerol--glycerol-3-phosphate 3-phosphatidyltransferase, mitochondrial (PGS1, Q32NB8); Glycerol-3-phosphate acyltransferase 1, mitochondrial (GPAM, Q9HCL2); Glycerol-3-phosphate dehydrogenase [NAD(+)], cytoplasmic (GPD1, P21695); Phosphatidylglycerophosphatase and protein-tyrosine phosphatase 1 (PTPMT1, Q8WUK0); 1-acyl-sn-glycerol-3-phosphate acyltransferase epsilon (AGPAT5, Q9NUQ2)

## Metabolites
CDP-DG(18:2(9Z,11Z)/a-17:0); CDP-DG(i-13:0/i-19:0); CL(i-13:0/i-19:0/18:2(9Z,11Z)/a-17:0); Coenzyme A; Cytidine monophosphate; Cytidine triphosphate; Dihydroxyacetone phosphate; Glycerol 3-phosphate; Hydrogen Ion; Isononadecanoyl-CoA; Isotridecanoyl-CoA; LPA(i-13:0/0:0); NAD; NADH; PA(i-13:0/i-19:0); PG(i-13:0/i-19:0); PGP(i-13:0/i-19:0); Phosphate; Pyrophosphate; Water

## Description
Cardiolipin (CL) is an important component of the inner mitochondrial membrane where it constitutes about 20% of the total lipid composition. It is essential for the optimal function of numerous enzymes that are involved in mitochondrial energy metabolism. (Wikipedia) Cardiolipin biosynthesis occurs mainly in the mitochondria, but there also exists an alternative synthesis route for CDP-diacylglycerol that takes place in the endoplasmic reticulum. This second route may supplement this pathway. All membrane-localized enzymes are coloured dark green in the image. First, dihydroxyacetone phosphate (or glycerone phosphate) from glycolysis is used by the cytosolic enzyme glycerol-3-phosphate dehydrogenase [NAD(+)] to synthesize sn-glycerol 3-phosphate. Second, the mitochondrial outer membrane enzyme glycerol-3-phosphate acyltransferase esterifies an acyl-group to the sn-1 position of sn-glycerol 3-phosphate to form 1-acyl-sn-glycerol 3-phosphate (lysophosphatidic acid or LPA). Third, the enzyme 1-acyl-sn-glycerol-3-phosphate acyltransferase converts LPA into phosphatidic acid (PA or 1,2-diacyl-sn-glycerol 3-phosphate) by esterifying an acyl-group to the sn-2 position of the glycerol backbone. PA is then transferred to the inner mitochondrial membrane to continue cardiolipin synthesis. Fourth, magnesium-dependent phosphatidate cytidylyltransferase catalyzes the conversion of PA into CDP-diacylglycerol. Fifth, CDP-diacylglycerol--glycerol-3-phosphate 3-phosphatidyltransferase synthesizes phosphatidylglycerophosphate (PGP). Sixth, phosphatidylglycerophosphatase and protein-tyrosine phosphatase dephosphorylates PGP to form phosphatidylglycerol (PG). Last, cardiolipin synthase catalyzes the synthesis of cardiolipin by transferring a phosphatidyl group from a second CDP-diacylglycerol to PG. It requires a divalent metal cation cofactor. Newly synthesized cardiolipins undergo remodeling, a process carried out by the enzyme tafazzin. A mutated tafazzin gene disrupts this post-synthetic remodeling and causes Barth syndrome (BTHS), an X-linked human disease (PMID: 16973164). BTHS patients seem to lack acyl specificity and consequently, many potential cardiolipin species can exist (PMID: 16226238).

## References
PMID 16678169, PMID 21173190, PMID 22409430, PMID 18238778, PMID 16460752, PMID 24549054, PMID 7772607, PMID 14702039, PMID 17974005